One subsystem of SRR9220541.asm1 (Gibbons-Lab/2021_microbiome_course_data), a genome-scale metabolic model of an organism or community that the file does not name: 73 reactions and 3 genes.
The model file names no subsystems; reactions are grouped by the subsystem or pathway that their identifiers have in BiGG, VMH, KEGG or MetaCyc, so a group may be only a fragment of its pathway.

reaction | equation | compartment | EC | gene rule | PMID
3 Hydroxyacyl ACPCoA Transacylase | (R)-3-Hydroxyoctanoyl-[acyl-carrier protein] + Coenzyme A <-> Acyl carrier protein + (R)-Hydroxyoctanoyl-CoA | cytosol | - | - | -
R hydroxy acyl CoA thioesterase  C80 | (R)-Hydroxyoctanoyl-CoA + H2O -> 3 hydroxyoctanoic acid + Coenzyme A + H+ | cytosol | - | k141_283_9 | -
R 3 Hydroxyacid Acyl CoA Synthetase  C80 | 3 hydroxyoctanoic acid + ATP + Coenzyme A -> (R)-Hydroxyoctanoyl-CoA + AMP + Diphosphate | cytosol | - | k141_176_112 | -
3R  3 Hydroxyacyl CoANADP oxidoreductase | 3-Oxooctanoyl-CoA + H+ + Nicotinamide adenine dinucleotide phosphate - reduced <-> (R)-Hydroxyoctanoyl-CoA + Nicotinamide adenine dinucleotide phosphate | cytosol | 1.1.1.36 | k141_266_52 | -
R 3 Hydroxyacid Acyl CoA Synthetase  C40 | ATP + (R)-3-Hydroxybutanoate + Coenzyme A -> (R)-3-Hydroxybutyryl-CoA + AMP + Diphosphate | cytosol | - | k141_176_112 | -
3 Hydroxy 4 Acetylthiobutanoyl CoA Hydrolase | 3 Hydroxy 4 acetylthiobutanyl CoA + H2O -> 3 Hydroxy 4 acetylthiobutanoic acid + Coenzyme A + H+ | cytosol | - | k141_283_9 | -
3R  3 Hydroxyacyl CoANADP oxidoreductase | 3-Oxodecanoyl-CoA + H+ + Nicotinamide adenine dinucleotide phosphate - reduced <-> (R)-Hydroxydecanoyl-CoA + Nicotinamide adenine dinucleotide phosphate | cytosol | 1.1.1.36 | k141_266_52 | -
R hydroxy acyl CoA thioesterase  C100 | (R)-Hydroxydecanoyl-CoA + H2O -> 3 hydroxydecanoic acid + Coenzyme A + H+ | cytosol | - | k141_283_9 | -
R 3 Hydroxyacid Acyl CoA Synthetase  C100 | 3 hydroxydecanoic acid + ATP + Coenzyme A -> (R)-Hydroxydecanoyl-CoA + AMP + Diphosphate | cytosol | - | k141_176_112 | -
3R  3 Hydroxyacyl CoANADP oxidoreductase | 3 oxo 4Z decenoyl CoA + H+ + Nicotinamide adenine dinucleotide phosphate - reduced <-> 3 Hydroxy 4Z decenoyl CoA + Nicotinamide adenine dinucleotide phosphate | cytosol | - | k141_266_52 | -
3 hydroxyacyl Coa dehydratase   R  3 hydroxy  4Z  decenyl CoA | 3 Hydroxy 4Z decenoyl CoA <-> 2 trans 4 cis decadienoyl CoA + H2O | cytosol | - | - | -
R hydroxy phenyl acyl CoA thioesterase  C101 | 3 Hydroxy 4Z decenoyl CoA + H2O -> 3 Hydroxy 4Z decenic acid + Coenzyme A + H+ | cytosol | - | k141_283_9 | -
R 3 Hydroxyacid Acyl CoA Synthetase  C101 | 3 Hydroxy 4Z decenic acid + ATP + Coenzyme A -> 3 Hydroxy 4Z decenoyl CoA + AMP + Diphosphate | cytosol | - | k141_176_112 | -
R  Hydroxyacyl CoANADP oxidoreductase | 3-Oxododecanoyl-CoA + H+ + Nicotinamide adenine dinucleotide phosphate - reduced <-> (R)-3-Hydroxydodecanoyl-CoA + Nicotinamide adenine dinucleotide phosphate | cytosol | - | k141_266_52 | -
R hydroxy acyl CoA thioesterase  C120 | (R)-3-Hydroxydodecanoyl-CoA + H2O -> 3 Hydroxydodecanoic acid + Coenzyme A + H+ | cytosol | - | k141_283_9 | -
R 3 Hydroxyacid Acyl CoA Synthetase  C120 | 3 Hydroxydodecanoic acid + ATP + Coenzyme A -> (R)-3-Hydroxydodecanoyl-CoA + AMP + Diphosphate | cytosol | - | k141_176_112 | -
R  Hydroxyacyl CoANADP oxidoreductase | 3 oxo 5Z dodedecenyl CoA + H+ + Nicotinamide adenine dinucleotide phosphate - reduced <-> (R)-Hydroxydodecanoyl-5-en-CoA + Nicotinamide adenine dinucleotide phosphate | cytosol | - | k141_266_52 | -
R hydroxy acyl CoA thioesterase  C121 | (R)-Hydroxydodecanoyl-5-en-CoA + H2O -> 3 Hydroxydodecanoic 5 en acid + Coenzyme A + H+ | cytosol | - | k141_283_9 | -
R 3 Hydroxyacid Acyl CoA Synthetase  C121 | 3 Hydroxydodecanoic 5 en acid + ATP + Coenzyme A -> (R)-Hydroxydodecanoyl-5-en-CoA + AMP + Diphosphate | cytosol | - | k141_176_112 | -
R  Hydroxyacyl CoANADP oxidoreductase | 3 oxo 6Z dodedecenyl CoA + H+ + Nicotinamide adenine dinucleotide phosphate - reduced <-> 3 hydroxy 6Z dodedecenyl CoA + Nicotinamide adenine dinucleotide phosphate | cytosol | - | k141_266_52 | -
R hydroxy acyl CoA thioesterase  C121d6 | 3 hydroxy 6Z dodedecenyl CoA + H2O -> 3 Hydroxydodecanoic 6 en acid + Coenzyme A + H+ | cytosol | - | k141_283_9 | -
R 3 Hydroxyacid Acyl CoA Synthetase  C121d6 | 3 Hydroxydodecanoic 6 en acid + ATP + Coenzyme A -> 3 hydroxy 6Z dodedecenyl CoA + AMP + Diphosphate | cytosol | - | k141_176_112 | -
3R  3 Hydroxyacyl CoANADP oxidoreductase | 3-Oxotetradecanoyl-CoA + H+ + Nicotinamide adenine dinucleotide phosphate - reduced <-> (R)-3-hydroxytetradecanoyl-coa + Nicotinamide adenine dinucleotide phosphate | cytosol | 1.1.1.36 | k141_266_52 | -
R hydroxy acyl CoA thioesterase  C140 | (R)-3-hydroxytetradecanoyl-coa + H2O -> 3 Hydroxytetradecanoic acid + Coenzyme A + H+ | cytosol | - | k141_283_9 | -
R 3 Hydroxyacid Acyl CoA Synthetase  C140 | 3 Hydroxytetradecanoic acid + ATP + Coenzyme A -> (R)-3-hydroxytetradecanoyl-coa + AMP + Diphosphate | cytosol | - | k141_176_112 | -
R  Hydroxyacyl CoANADP oxidoreductase | 3 oxo 5Z tetradecenyl CoA + H+ + Nicotinamide adenine dinucleotide phosphate - reduced <-> 3 hydroxy 5Z tetradecenyl CoA + Nicotinamide adenine dinucleotide phosphate | cytosol | - | k141_266_52 | -
R hydroxy acyl CoA thioesterase  C141 | 3 hydroxy 5Z tetradecenyl CoA + H2O -> 3 hydroxy 5Z tetradecenic acid + Coenzyme A + H+ | cytosol | - | k141_283_9 | -
R 3 Hydroxyacid Acyl CoA Synthetase  C141 | 3 hydroxy 5Z tetradecenic acid + ATP + Coenzyme A -> 3 hydroxy 5Z tetradecenyl CoA + AMP + Diphosphate | cytosol | - | k141_176_112 | -
R  Hydroxyacyl CoANADP oxidoreductase | 3 oxo 7Z tetradecenyl CoA + H+ + Nicotinamide adenine dinucleotide phosphate - reduced <-> (R)-3-hydroxy-cis-myristol-7-eoyl-CoA + Nicotinamide adenine dinucleotide phosphate | cytosol | - | k141_266_52 | -
R hydroxy acyl CoA thioesterase  C141 | (R)-3-hydroxy-cis-myristol-7-eoyl-CoA + H2O -> 3 hydroxy cis myristol 7 en + Coenzyme A + H+ | cytosol | - | k141_283_9 | -
R 3 Hydroxyacid Acyl CoA Synthetase  C141 | 3 hydroxy cis myristol 7 en + ATP + Coenzyme A -> (R)-3-hydroxy-cis-myristol-7-eoyl-CoA + AMP + Diphosphate | cytosol | - | k141_176_112 | -
R  Hydroxyacyl CoANADP oxidoreductase | 3 oxo 5Z 8Z tetradec dienyl CoA + H+ + Nicotinamide adenine dinucleotide phosphate - reduced <-> 3 hydroxy 5Z 8Z tetradecedienyl CoA + Nicotinamide adenine dinucleotide phosphate | cytosol | - | k141_266_52 | -
R hydroxy acyl CoA thioesterase  C142 | 3 hydroxy 5Z 8Z tetradecedienyl CoA + H2O -> 3 hydroxy 5Z 8Z tetradecedienic acid + Coenzyme A + H+ | cytosol | - | k141_283_9 | -
R 3 Hydroxyacid Acyl CoA Synthetase  C142 | 3 hydroxy 5Z 8Z tetradecedienic acid + ATP + Coenzyme A -> 3 hydroxy 5Z 8Z tetradecedienyl CoA + AMP + Diphosphate | cytosol | - | k141_176_112 | -
3R  3 Hydroxyacyl CoANADP oxidoreductase | 3-Oxohexanoyl-CoA + H+ + Nicotinamide adenine dinucleotide phosphate - reduced <-> (R)-Hydroxyhexanoyl-CoA + Nicotinamide adenine dinucleotide phosphate | cytosol | 1.1.1.36 | k141_266_52 | -
R hydroxy acyl CoA thioesterase  C60 | (R)-Hydroxyhexanoyl-CoA + H2O -> 3 hydroxyhexanoic acid + Coenzyme A + H+ | cytosol | - | k141_283_9 | -
R 3 Hydroxyacid Acyl CoA Synthetase  C60 | 3 hydroxyhexanoic acid + ATP + Coenzyme A -> (R)-Hydroxyhexanoyl-CoA + AMP + Diphosphate | cytosol | - | k141_176_112 | -
3R  3 Hydroxyacyl CoANADP oxidoreductase | 3 oxoheptanoyl CoA + H+ + Nicotinamide adenine dinucleotide phosphate - reduced <-> 3 Hydroxyheptanoyl CoA + Nicotinamide adenine dinucleotide phosphate | cytosol | - | k141_266_52 | -
R hydroxy acyl CoA thioesterase  C70 | 3 Hydroxyheptanoyl CoA + H2O -> 3 hydroxyheptanoic acid + Coenzyme A + H+ | cytosol | - | k141_283_9 | -
R 3 Hydroxyacid Acyl CoA Synthetase  C70 | 3 hydroxyheptanoic acid + ATP + Coenzyme A -> 3 Hydroxyheptanoyl CoA + AMP + Diphosphate | cytosol | - | k141_176_112 | -
3R  3 Hydroxyacyl CoANADP oxidoreductase | 3 Oxononanoyl CoA + H+ + Nicotinamide adenine dinucleotide phosphate - reduced <-> 3 Hydroxynonanoyl CoA + Nicotinamide adenine dinucleotide phosphate | cytosol | - | k141_266_52 | -
R hydroxy acyl CoA thioesterase  C90 | 3 Hydroxynonanoyl CoA + H2O -> 3 hydroxynonanoic acid + Coenzyme A + H+ | cytosol | - | k141_283_9 | -
R 3 Hydroxyacid Acyl CoA Synthetase  C90 | 3 hydroxynonanoic acid + ATP + Coenzyme A -> 3 Hydroxynonanoyl CoA + AMP + Diphosphate | cytosol | - | k141_176_112 | -
R  Hydroxyacyl CoANADP oxidoreductase | 3 Oxophenyldecanoyl CoA + H+ + Nicotinamide adenine dinucleotide phosphate - reduced <-> 3 Hydroxyphenyldecanoyl CoA + Nicotinamide adenine dinucleotide phosphate | cytosol | - | k141_266_52 | -
R hydroxy phenyl acyl CoA thioesterase  Phenyl C100 | 3 Hydroxyphenyldecanoyl CoA + H2O -> 3 Hydroxy 10 phenyldecanoic acid + Coenzyme A + H+ | cytosol | - | k141_283_9 | -
R 3 Hydroxyacid Acyl CoA Synthetase  Phenyl C100 | 3 Hydroxy 10 phenyldecanoic acid + ATP + Coenzyme A -> 3 Hydroxyphenyldecanoyl CoA + AMP + Diphosphate | cytosol | - | k141_176_112 | -
R  Hydroxyacyl CoANADP oxidoreductase | 3 Oxophenylbutanoyl CoA + H+ + Nicotinamide adenine dinucleotide phosphate - reduced <-> 3 Hydroxyphenylbutanoyl CoA + Nicotinamide adenine dinucleotide phosphate | cytosol | - | k141_266_52 | -
R hydroxy phenyl acyl CoA thioesterase  Phenyl C40 | 3 Hydroxyphenylbutanoyl CoA + H2O -> 3 Hydroxyphenylbutanoic acid + Coenzyme A + H+ | cytosol | - | k141_283_9 | -
R 3 Hydroxyacid Acyl CoA Synthetase  Phenyl C40 | 3 Hydroxyphenylbutanoic acid + ATP + Coenzyme A -> 3 Hydroxyphenylbutanoyl CoA + AMP + Diphosphate | cytosol | - | k141_176_112 | -
R  Hydroxyacyl CoANADP oxidoreductase | 3 Oxophenylpentanoyl CoA + H+ + Nicotinamide adenine dinucleotide phosphate - reduced <-> 3 Hydroxyphenylpentanoyl CoA + Nicotinamide adenine dinucleotide phosphate | cytosol | - | k141_266_52 | -
R hydroxy phenyl acyl CoA thioesterase  Phenyl C50 | 3 Hydroxyphenylpentanoyl CoA + H2O -> 3 Hydroxy 5 phenylpentanoic acic + Coenzyme A + H+ | cytosol | - | k141_283_9 | -
R 3 Hydroxyacid Acyl CoA Synthetase  Phenyl C50 | 3 Hydroxy 5 phenylpentanoic acic + ATP + Coenzyme A -> 3 Hydroxyphenylpentanoyl CoA + AMP + Diphosphate | cytosol | - | k141_176_112 | -
R  Hydroxyacyl CoANADP oxidoreductase | 3 Oxophenylhexanoyl CoA + H+ + Nicotinamide adenine dinucleotide phosphate - reduced <-> 3 Hydroxyphenylhexanoyl CoA + Nicotinamide adenine dinucleotide phosphate | cytosol | - | k141_266_52 | -
R hydroxy phenyl acyl CoA thioesterase  Phenyl C60 | 3 Hydroxyphenylhexanoyl CoA + H2O -> 3 Hydroxy 6 phenylhexanoic acid + Coenzyme A + H+ | cytosol | - | k141_283_9 | -
R 3 Hydroxyacid Acyl CoA Synthetase  Phenyl C60 | 3 Hydroxy 6 phenylhexanoic acid + ATP + Coenzyme A -> 3 Hydroxyphenylhexanoyl CoA + AMP + Diphosphate | cytosol | - | k141_176_112 | -
R  Hydroxyacyl CoANADP oxidoreductase | 3 Oxophenylheptanoyl CoA + H+ + Nicotinamide adenine dinucleotide phosphate - reduced <-> 3 Hydroxyphenylheptanoyl CoA + Nicotinamide adenine dinucleotide phosphate | cytosol | - | k141_266_52 | -
R hydroxy phenyl acyl CoA thioesterase  Phenyl C70 | 3 Hydroxyphenylheptanoyl CoA + H2O -> 3 Hydroxy 7 phenylheptanoic acid + Coenzyme A + H+ | cytosol | - | k141_283_9 | -
R 3 Hydroxyacid Acyl CoA Synthetase  Phenyl C70 | 3 Hydroxy 7 phenylheptanoic acid + ATP + Coenzyme A -> 3 Hydroxyphenylheptanoyl CoA + AMP + Diphosphate | cytosol | - | k141_176_112 | -
R  Hydroxyacyl CoANADP oxidoreductase | 3 Oxophenyloctanoyl CoA + H+ + Nicotinamide adenine dinucleotide phosphate - reduced <-> 3 Hydroxyphenyloctanoyl CoA + Nicotinamide adenine dinucleotide phosphate | cytosol | - | k141_266_52 | -
R hydroxy phenyl acyl CoA thioesterase  Phenyl C80 | 3 Hydroxyphenyloctanoyl CoA + H2O -> 3 Hydroxy 8 phenyloctanoic acid + Coenzyme A + H+ | cytosol | - | k141_283_9 | -
R 3 Hydroxyacid Acyl CoA Synthetase  Phenyl C80 | 3 Hydroxy 8 phenyloctanoic acid + ATP + Coenzyme A -> 3 Hydroxyphenyloctanoyl CoA + AMP + Diphosphate | cytosol | - | k141_176_112 | -
R  Hydroxyacyl CoANADP oxidoreductase | 3 Oxophenylnonanoyl CoA + H+ + Nicotinamide adenine dinucleotide phosphate - reduced <-> 3 Hydroxyphenylnonanoyl CoA + Nicotinamide adenine dinucleotide phosphate | cytosol | - | k141_266_52 | -
R hydroxy phenyl acyl CoA thioesterase  Phenyl C90 | 3 Hydroxyphenylnonanoyl CoA + H2O -> 3 Hydroxy 9 phenylnonanoic acid + Coenzyme A + H+ | cytosol | - | k141_283_9 | -
R 3 Hydroxyacid Acyl CoA Synthetase  Phenyl C90 | 3 Hydroxy 9 phenylnonanoic acid + ATP + Coenzyme A -> 3 Hydroxyphenylnonanoyl CoA + AMP + Diphosphate | cytosol | - | k141_176_112 | -
R  Hydroxyacyl CoANADP oxidoreductase | 3 Oxo 6 acetylthiohexanoyl CoA + H+ + Nicotinamide adenine dinucleotide phosphate - reduced <-> 3 Hydroxy 6 acetylthiohexanoyl CoA + Nicotinamide adenine dinucleotide phosphate | cytosol | - | k141_266_52 | -
R hydroxy acetylthio acyl CoA thioesterase  Acetylthio C60 | 3 Hydroxy 6 acetylthiohexanoyl CoA + H2O -> 3 Hydroxy 6acetylthiohexanoic acid + Coenzyme A + H+ | cytosol | - | k141_283_9 | -
R 3 Hydroxyacid Acyl CoA Synthetase  Acetylthio C60 | 3 Hydroxy 6acetylthiohexanoic acid + ATP + Coenzyme A -> 3 Hydroxy 6 acetylthiohexanoyl CoA + AMP + Diphosphate | cytosol | - | k141_176_112 | -
R 3 Hydroxyacid Acyl CoA Synthetase  C160 | 3 Hydroxyhexadecanoic acid + ATP + Coenzyme A -> 3 Hydroxyhexadecanoyl CoA + AMP + Diphosphate | cytosol | - | k141_176_112 | -
R hydroxy acyl CoA thioesterase  C160 | 3 Hydroxyhexadecanoyl CoA + H2O -> 3 Hydroxyhexadecanoic acid + Coenzyme A + H+ | cytosol | - | k141_283_9 | -
R 3 Hydroxyacid Acyl CoA Synthetase  C50 | 3 Hydroxypentanoic acid + ATP + Coenzyme A -> 3 Hydroxpypentoyl CoA + AMP + Diphosphate | cytosol | - | k141_176_112 | -
R hydroxy acyl CoA thioesterase  C50 | 3 Hydroxpypentoyl CoA + H2O -> 3 Hydroxypentanoic acid + Coenzyme A + H+ | cytosol | - | k141_283_9 | -
R 3 Hydroxyacid Acyl CoA Synthetase  Acetylthio C40 | 3 Hydroxy 4 acetylthiobutanoic acid + ATP + Coenzyme A -> 3 Hydroxy 4 acetylthiobutanyl CoA + AMP + Diphosphate | cytosol | - | k141_176_112 | -
R hydroxy acetylthio acyl CoA thioesterase  Acetylthio C40 | 3 Hydroxy 4 acetylthiobutanyl CoA + H2O -> 3 Hydroxy 4 acetylthiobutanoic acid + Coenzyme A + H+ | cytosol | - | k141_283_9 | -

Subsystem: PHAs Metabolism